Glycerophospholipid metabolism in Mycobacterium abscessus M156 (part 1 of 2)
Subsystem of AGORA2 Mycobacterium abscessus M156, a genome-scale metabolic model of Mycobacterium abscessus M156, version 2.01. It holds 143 reactions and 24 genes.
Reactions are grouped by the subsystem they have in other AGORA2 strains.

- 1-acyl-sn-glycerol 3-phosphate(2-) + Dodecanoyl-ACP (n-C12:0ACP) -> acyl carrier protein + 1,2-didodecanoyl-sn-glycerol 3-phosphate in the cytoplasm. 1-tetradecanoyl-sn-glycerol 3-phosphate O-acyltransferase (n-C12:0) (EC 2.3.1.51), encoded by Y1S_RS0122855 or Y1S_RS0113255 or Y1S_RS0124520 or Y1S_RS0124525 or Y1S_RS0124560. MetaNetX MNXR68311.
- 2-methylbutanoyl-CoA(4-) + acyl carrier protein <-> 2-methylbutanoyl-ACP,2-methylbutyryl-ACP + CoA in the cytoplasm. 2-methylbutanoyl-CoA[acyl-carrier-protein] transferase (EC 2.3.1.180), encoded by Y1S_RS0120360 or Y1S_RS0121350 or Y1S_RS0113485 or Y1S_RS0113860 or Y1S_RS0114335. MetaNetX MNXR53357.
- 14-methyl-hexa-decanoyl-ACP + CoA <-> acyl carrier protein + fa12coa,Anteiso-C17:0 CoA Anteisoheptadecanoyl-CoA in the cytoplasm. 14-methyl-hexa-decanoyl-ACP[acyl-carrier-protein] transferase (EC 2.3.1.180), encoded by Y1S_RS0114335 or Y1S_RS0113860 or Y1S_RS0113485 or Y1S_RS0120360 or Y1S_RS0121350. MetaNetX MNXR53361.
- 12-methyl-tetra-decanoyl-ACP + CoA <-> acyl carrier protein + fa4coa,Anteiso-C15:0 CoA Anteisopentadecanoyl-CoA in the cytoplasm. 12-methyl-tetra-decanoyl-ACP[acyl-carrier-protein] transferase (EC 2.3.1.180), encoded by Y1S_RS0120360 or Y1S_RS0121350 or Y1S_RS0113485 or Y1S_RS0113860 or Y1S_RS0114335. MetaNetX MNXR53360.
- acyl carrier protein + isobutyryl-CoA(4-) <-> 2-methylpropionyl-ACP,isobutyryl-ACP + CoA in the cytoplasm. 2-methylpropionyl-CoA[acyl-carrier-protein] transferase (EC 2.3.1.180), encoded by Y1S_RS0121350 or Y1S_RS0120360 or Y1S_RS0113860 or Y1S_RS0113485 or Y1S_RS0114335. MetaNetX MNXR53359.
- 14-methyl-pentadecanoyl-ACP + CoA <-> acyl carrier protein + fa6coa,Iso-C16:0 CoA Isohexadecanoyl-CoA in the cytoplasm. 14-methyl-pentadecanoyl-ACP[acyl-carrier-protein] transferase (EC 2.3.1.180), encoded by Y1S_RS0114335 or Y1S_RS0113860 or Y1S_RS0113485 or Y1S_RS0121350 or Y1S_RS0120360. MetaNetX MNXR53365.
- 15-methyl-hexa-decanoyl-ACP + CoA <-> acyl carrier protein + fa11coa, Iso-C17:0 CoA Isoheptadecanoyl-CoA in the cytoplasm. 15-methyl-hexa-decanoyl-ACP[acyl-carrier-protein] transferase (EC 2.3.1.180), encoded by Y1S_RS0114335 or Y1S_RS0113485 or Y1S_RS0113860 or Y1S_RS0120360 or Y1S_RS0121350. MetaNetX MNXR53363.
- 13-methyl-tetra-decanoyl-ACP + CoA <-> acyl carrier protein + fa3coa,Iso-C15:0 CoA Isopentadecanoyl-CoA in the cytoplasm. 13-methyl-tetra-decanoyl-ACP[acyl-carrier-protein] transferase (EC 2.3.1.180), encoded by Y1S_RS0114335 or Y1S_RS0120360 or Y1S_RS0121350 or Y1S_RS0113860 or Y1S_RS0113485. MetaNetX MNXR53362.
- 12-methyl-tridecanoyl-ACP + CoA <-> acyl carrier protein + fa1coa,Iso-C14:0 CoA Isotetradecanoyl-CoA in the cytoplasm. 12-methyl-tridecanoyl-ACP[acyl-carrier-protein] transferase (EC 2.3.1.180), encoded by Y1S_RS0120360 or Y1S_RS0121350 or Y1S_RS0113860 or Y1S_RS0113485 or Y1S_RS0114335. MetaNetX MNXR53364.
- acyl carrier protein + Isovaleryl-CoA <-> 3-methylbutanoyl-ACP,isovaleryl-ACP + CoA in the cytoplasm. 3-methylbutanoyl-CoA[acyl-carrier-protein] transferase (EC 2.3.1.180), encoded by Y1S_RS0121350 or Y1S_RS0120360 or Y1S_RS0113860 or Y1S_RS0113485 or Y1S_RS0114335. MetaNetX MNXR53358.
- CoA + Palmitoyl-ACP (n-C16:0ACP) <-> acyl carrier protein + Palmitoyl-CoA (n-C16:0CoA) in the cytoplasm. hexadecanoyl-ACP[acyl-carrier-protein] transferase (EC 2.3.1.180), encoded by Y1S_RS0114335 or Y1S_RS0121350 or Y1S_RS0120360 or Y1S_RS0113485 or Y1S_RS0113860. MetaNetX MNXR78083.
- CoA + Octadecanoyl-ACP (n-C18:0ACP) <-> acyl carrier protein + Stearoyl-CoA (n-C18:0CoA) in the cytoplasm. stearyl-ACP[acyl-carrier-protein] transferase (EC 2.3.1.180), encoded by Y1S_RS0114335 or Y1S_RS0113485 or Y1S_RS0113860 or Y1S_RS0121350 or Y1S_RS0120360. MetaNetX MNXR53368.
- CoA + Myristoyl-ACP (n-C14:0ACP) <-> acyl carrier protein + Tetradecanoyl-CoA (n-C14:0CoA) in the cytoplasm. tetradecanoyl-ACP[acyl-carrier-protein] transferase (EC 2.3.1.180), encoded by Y1S_RS0114335 or Y1S_RS0120360 or Y1S_RS0121350 or Y1S_RS0113485 or Y1S_RS0113860. MetaNetX MNXR53366.
- 1-tetradecanoyl-sn-glycerol 3-phosphate + Tetradecanoyl-CoA (n-C14:0CoA) -> CoA + 1,2-ditetradecanoyl-sn-glycerol 3-phosphate in the cytoplasm. myristoyl-1-acylglycerol-3-phosphate O-acyltransferase (EC 2.3.1.51), encoded by Y1S_RS0122855 or Y1S_RS0113255 or Y1S_RS0124525 or Y1S_RS0124520 or Y1S_RS0124560. MetaNetX MNXR94333.
- CTP + H+ + 1,2-ditetradecanoyl-sn-glycerol 3-phosphate -> CDP-1,2-ditetradecanoylglycerol + Diphosphate in the cytoplasm. CDP-diacylglycerol synthetase (n-C14:0) (EC 2.7.7.41), encoded by Y1S_RS0118055. MetaNetX MNXR82152.
- CDP-1,2-ditetradecanoylglycerol + Glycerol 3-phosphate -> CMP + H+ + Phosphatidylglycerophosphate (ditetradecanoyl, n-C14:0) in the cytoplasm. Phosphatidylglycerol synthase (n-C14:0) (EC 2.7.8.5), encoded by Y1S_RS0118640 or Y1S_RS0121585 or Y1S_RS0116705. MetaNetX MNXR69693.
- CDP-1,2-ditetradecanoylglycerol + L-serine -> CMP + H+ + phosphatidylserine (ditetradecanoyl, n-C14:0) in the cytoplasm. Phosphatidylserine syntase (n-C14:0) (EC 2.7.8.8), encoded by Y1S_RS0119770. MetaNetX MNXR69813.
- H+ + phosphatidylserine (ditetradecanoyl, n-C14:0) -> CO2 + phosphatidylethanolamine (ditetradecanoyl, n-C14:0) in the cytoplasm. Phosphatidylserine decarboxylase (n-C14:0) (EC 4.1.1.65), encoded by Y1S_RS0119775. MetaNetX MNXR69802.
- 1-octadecanoyl-sn-glycerol 3-phosphate + Stearoyl-CoA (n-C18:0CoA) -> CoA + 1,2-dioctadecanoyl-sn-glycerol 3-phosphate in the cytoplasm. stearoyl-1-acylglycerol-3-phosphate O-acyltransferase (EC 2.3.1.51), encoded by Y1S_RS0122855 or Y1S_RS0113255 or Y1S_RS0124520 or Y1S_RS0124525 or Y1S_RS0124560. MetaNetX MNXR94334.
- CTP + H+ + 1,2-dioctadecanoyl-sn-glycerol 3-phosphate -> CDP-1,2-dioctadecanoylglycerol + Diphosphate in the cytoplasm. CDP-diacylglycerol synthetase (n-C18:0) (EC 2.7.7.41), encoded by Y1S_RS0118055. MetaNetX MNXR82154.
- CDP-1,2-dioctadecanoylglycerol + Glycerol 3-phosphate -> CMP + H+ + Phosphatidylglycerophosphate (dioctadecanoyl, n-C18:0) in the cytoplasm. Phosphatidylglycerol synthase (n-C18:0) (EC 2.7.8.5), encoded by Y1S_RS0121585 or Y1S_RS0118640 or Y1S_RS0116705. MetaNetX MNXR69698.
- H2O + Phosphatidylglycerophosphate (dioctadecanoyl, n-C18:0) -> Phosphatidylglycerol (dioctadecanoyl, n-C18:0) + phosphate in the cytoplasm. phosphatidylglycerol phosphate phosphatase (n-C18:0) (EC 3.1.3.27), no gene assigned. MetaNetX MNXR69686.
- 2 Phosphatidylglycerol (dioctadecanoyl, n-C18:0) <-> cardiolipin (tetraoctadecanoyl, n-C18:0) + Glycerol in the cytoplasm. stearoyl-cardiolipin synthase (EC 2.7.8.-), no gene assigned. MetaNetX MNXR80555.
- 2 Phosphatidylglycerol (14-methyl-hexadecanoyl, anteiso-C17) <-> cardiolipin (14-methyl-hexadecanoyl, anteiso-C17) + Glycerol in the cytoplasm. anteisoheptadecanoyl-cardiolipin synthase (EC 2.7.8.-), no gene assigned. MetaNetX MNXR80557.
- 2 Phosphatidylglycerol (15-methyl-hexadecanoyl, iso-C17) <-> cardiolipin (15-methyl-hexadecanoyl, iso-C17) + Glycerol in the cytoplasm. isoheptadecanoyl-cardiolipin synthase (EC 2.7.8.-), no gene assigned. MetaNetX MNXR80556.
- ATP + Glycerol -> ADP + Glycerol 3-phosphate + H+ in the cytoplasm. Glycerol Kinase (EC 2.7.1.30), encoded by Y1S_RS0101050. Rhea 21647; KEGG R00847; MetaNetX MNXR100348.
- fa12coa,Anteiso-C17:0 CoA Anteisoheptadecanoyl-CoA + Glycerol 3-phosphate -> 1-anteisoheptadecanoyl-sn-glycerol 3-phosphate (14-methyl-hexadecanoyl, anteiso-C17) + CoA in the cytoplasm. anteisoheptadecanoyl-glycerol-3-phosphate O-acyltransferase (EC 2.3.1.15), no gene assigned. MetaNetX MNXR28663.
- 1-anteisoheptadecanoyl-sn-glycerol 3-phosphate (14-methyl-hexadecanoyl, anteiso-C17) + fa12coa,Anteiso-C17:0 CoA Anteisoheptadecanoyl-CoA -> CoA + 1,2-dianteisoheptadecanoyl-sn-glycerol 3-phosphate (14-methyl-hexadecanoyl, anteiso-C17) in the cytoplasm. anteisoheptadecanoyl-1-acylglycerol-3-phosphate O-acyltransferase (EC 2.3.1.51), encoded by Y1S_RS0122855 or Y1S_RS0113255 or Y1S_RS0124520 or Y1S_RS0124525 or Y1S_RS0124560. MetaNetX MNXR28671.
- CTP + H+ + 1,2-dianteisoheptadecanoyl-sn-glycerol 3-phosphate (14-methyl-hexadecanoyl, anteiso-C17) -> CDP-1,2-dianteisoheptadecanoylglycerol (14-methyl-hexadecanoyl, anteiso-C17) + Diphosphate in the cytoplasm. anteisoheptadecanoyl-phosphatidate cytidylyltransferase (EC 2.7.7.41), encoded by Y1S_RS0118055. MetaNetX MNXR80502.
- CDP-1,2-dianteisoheptadecanoylglycerol (14-methyl-hexadecanoyl, anteiso-C17) + Glycerol 3-phosphate -> CMP + H+ + Phosphatidylglycerophosphate (14-methyl-hexadecanoyl, anteiso-C17) in the cytoplasm. anteisoheptadecanoyl-CDPdiacylglycerolsn-glycerol-3-phosphate 3-phosphatidyltransferase (EC 2.7.8.5), encoded by Y1S_RS0121585 or Y1S_RS0118640 or Y1S_RS0116705. MetaNetX MNXR28717.
- H2O + Phosphatidylglycerophosphate (14-methyl-hexadecanoyl, anteiso-C17) -> Phosphatidylglycerol (14-methyl-hexadecanoyl, anteiso-C17) + phosphate in the cytoplasm. anteisoheptadecanoyl-Phosphatidylglycerophosphate phosphohydrolase (EC 3.1.3.27), no gene assigned. MetaNetX MNXR28723.
- CDP-1,2-dianteisoheptadecanoylglycerol (14-methyl-hexadecanoyl, anteiso-C17) + L-serine -> CMP + H+ + Phosphatidylserine (14-methyl-hexadecanoyl, anteiso-C17) in the cytoplasm. anteisoheptadecanoyl-CDPdiacylglycerol-serine O-phosphatidyltransferase (EC 2.7.8.8), encoded by Y1S_RS0119770. MetaNetX MNXR28684.
- H+ + Phosphatidylserine (14-methyl-hexadecanoyl, anteiso-C17) -> CO2 + Phosphatidylethanolamine (14-methyl-hexadecanoyl, anteiso-C17) in the cytoplasm. anteisoheptadecanoyl-phosphatidylserine decarboxylase (EC 4.1.1.65), encoded by Y1S_RS0119775. MetaNetX MNXR28690.
- H2O + 1,2-dianteisoheptadecanoyl-sn-glycerol 3-phosphate (14-methyl-hexadecanoyl, anteiso-C17) -> 1,2-Dianteisoheptadecanoyl-sn-glycerol + phosphate in the cytoplasm. anteisoheptadecanoyl-phosphatidic acid phosphatase (EC 3.1.3.4), no gene assigned. MetaNetX MNXR28696.
- 1,2-Dianteisoheptadecanoyl-sn-glycerol + UDPglucose <-> H+ + Monoglucosyl-1,2 dianteisoheptadecanoylglycerol + UDP in the cytoplasm. anteisoheptadecanoyl-UDP-glucosyltransferase (monoglucosyl), no gene assigned. MetaNetX MNXR80529.
- Monoglucosyl-1,2 dianteisoheptadecanoylglycerol + UDPglucose <-> Diglucosyl-1,2 dianteisoheptadecanoylglycerol + H+ + UDP in the cytoplasm. anteisoheptadecanoyl-UDP-glucosyltransferase (diglucosyl), no gene assigned. MetaNetX MNXR80520.
- Glycerol 3-phosphate + fa11coa, Iso-C17:0 CoA Isoheptadecanoyl-CoA -> 1-isoheptadecanoyl-sn-glycerol 3-phosphate (15-methyl-hexadecanoyl, iso-C17) + CoA in the cytoplasm. isoheptadecanoyl-glycerol-3-phosphate O-acyltransferase (EC 2.3.1.15), no gene assigned. MetaNetX MNXR28662.
- 1-isoheptadecanoyl-sn-glycerol 3-phosphate (15-methyl-hexadecanoyl, iso-C17) + fa11coa, Iso-C17:0 CoA Isoheptadecanoyl-CoA -> CoA + 1,2-diisoheptadecanoyl-sn-glycerol 3-phosphate (15-methyl-hexadecanoyl, iso-C17) in the cytoplasm. isoheptadecanoyl-1-acylglycerol-3-phosphate O-acyltransferase (EC 2.3.1.51), encoded by Y1S_RS0122855 or Y1S_RS0113255 or Y1S_RS0124525 or Y1S_RS0124520 or Y1S_RS0124560. MetaNetX MNXR28672.
- CTP + H+ + 1,2-diisoheptadecanoyl-sn-glycerol 3-phosphate (15-methyl-hexadecanoyl, iso-C17) -> CDP-1,2-diisoheptadecanoylglycerol (15-methyl-hexadecanoyl, iso-C17) + Diphosphate in the cytoplasm. isoheptadecanoyl-phosphatidate cytidylyltransferase (EC 2.7.7.41), encoded by Y1S_RS0118055. MetaNetX MNXR80501.
- CDP-1,2-diisoheptadecanoylglycerol (15-methyl-hexadecanoyl, iso-C17) + Glycerol 3-phosphate -> CMP + H+ + Phosphatidylglycerophosphate (15-methyl-hexadecanoyl, iso-C17) in the cytoplasm. isoheptadecanoyl-CDPdiacylglycerolsn-glycerol-3-phosphate 3-phosphatidyltransferase (EC 2.7.8.5), encoded by Y1S_RS0116705 or Y1S_RS0121585 or Y1S_RS0118640. MetaNetX MNXR28716.
- H2O + Phosphatidylglycerophosphate (15-methyl-hexadecanoyl, iso-C17) -> Phosphatidylglycerol (15-methyl-hexadecanoyl, iso-C17) + phosphate in the cytoplasm. isoheptadecanoyl-Phosphatidylglycerophosphate phosphohydrolase (EC 3.1.3.27), no gene assigned. MetaNetX MNXR28722.
- CDP-1,2-diisoheptadecanoylglycerol (15-methyl-hexadecanoyl, iso-C17) + L-serine -> CMP + H+ + Phosphatidylserine (15-methyl-hexadecanoyl, iso-C17) in the cytoplasm. isoheptadecanoyl-CDPdiacylglycerol-serine O-phosphatidyltransferase (EC 2.7.8.8), encoded by Y1S_RS0119770. MetaNetX MNXR28683.
- H+ + Phosphatidylserine (15-methyl-hexadecanoyl, iso-C17) -> CO2 + Phosphatidylethanolamine (15-methyl-hexadecanoyl, iso-C17) in the cytoplasm. isoheptadecanoyl-phosphatidylserine decarboxylase (EC 4.1.1.65), encoded by Y1S_RS0119775. MetaNetX MNXR28689.
- H2O + 1,2-diisoheptadecanoyl-sn-glycerol 3-phosphate (15-methyl-hexadecanoyl, iso-C17) -> 1,2-Diisoheptadecanoyl-sn-glycerol + phosphate in the cytoplasm. isoheptadecanoyl-phosphatidic acid phosphatase (EC 3.1.3.4), no gene assigned. MetaNetX MNXR28695.
- CTP + Glycerol 3-phosphate + H+ -> CDPglycerol + Diphosphate in the cytoplasm. glycerol-3-phosphate cytidylyltransferase (EC 2.7.7.39), no gene assigned. MetaNetX MNXR99874.
- Glycerol 3-phosphate + NAD+ <-> Dihydroxyacetone phosphate + H+ + NADH in the cytoplasm. Glycerol-3-Phosphate Dehydrogenase (NAD) (EC 1.1.1.94), encoded by Y1S_RS0115955 or Y1S_RS0105275. MetaNetX MNXR2438.
- Glycerol 3-phosphate + NADP+ -> Dihydroxyacetone phosphate + H+ + NADPH in the cytoplasm. glycerol-3-phosphate dehydrogenase (NADP) (EC 1.1.1.94), encoded by Y1S_RS0115955 or Y1S_RS0105275. Rhea 11099; KEGG R00844; MetaNetX MNXR99877.
- CDP-1,2-didodecanoylglycerol + Glycerol 3-phosphate -> CMP + H+ + Phosphatidylglycerophosphate (didodecanoyl, n-C12:0) in the cytoplasm. Phosphatidylglycerol synthase (n-C12:0) (EC 2.7.8.5), encoded by Y1S_RS0116705 or Y1S_RS0118640 or Y1S_RS0121585. MetaNetX MNXR69692.
- CDP-1,2-ditetradec-7-enoylglycerol + Glycerol 3-phosphate -> CMP + H+ + Phosphatidylglycerophosphate (ditetradec-7-enoyl, n-C14:1) in the cytoplasm. Phosphatidylglycerol synthase (n-C14:1) (EC 2.7.8.5), encoded by Y1S_RS0121585 or Y1S_RS0118640 or Y1S_RS0116705. MetaNetX MNXR69694.
- CDP-1,2-dihexadecanoylglycerol + Glycerol 3-phosphate -> CMP + H+ + Phosphatidylglycerophosphate (dihexadecanoyl, n-C16:0) in the cytoplasm. Phosphatidylglycerol synthase (n-C16:0) (EC 2.7.8.5), encoded by Y1S_RS0118640 or Y1S_RS0121585 or Y1S_RS0116705. MetaNetX MNXR69695.
- CDP-1,2-dihexadec-9-enoylglycerol + Glycerol 3-phosphate -> CMP + H+ + Phosphatidylglycerophosphate (dihexadec-9-enoyl, n-C16:1) in the cytoplasm. Phosphatidylglycerol synthase (n-C16:1) (EC 2.7.8.5), encoded by Y1S_RS0116705 or Y1S_RS0121585 or Y1S_RS0118640. MetaNetX MNXR69697.
- CDP-1,2-dioctadec-11-enoylglycerol + Glycerol 3-phosphate -> CMP + H+ + Phosphatidylglycerophosphate (dioctadec-11-enoyl, n-C18:1) in the cytoplasm. Phosphatidylglycerol synthase (n-C18:1) (EC 2.7.8.5), encoded by Y1S_RS0118640 or Y1S_RS0121585 or Y1S_RS0116705. MetaNetX MNXR69699.
- CDP-1,2-dianteisopentadecanoylglycerol (12-methyl-tetradecanoyl, anteiso-C15) + Glycerol 3-phosphate -> CMP + H+ + Phosphatidylglycerophosphate (12-methyl-tetradecanoyl, anteiso-C15) in the cytoplasm. anteisopentadecanoyl-CDPdiacylglycerolsn-glycerol-3-phosphate 3-phosphatidyltransferase (EC 2.7.8.5), encoded by Y1S_RS0116705 or Y1S_RS0121585 or Y1S_RS0118640. MetaNetX MNXR28720.
- CDP-1,2-diisotetradecanoylglycerol (12-methyl-tridecanoyl, iso-C14) + Glycerol 3-phosphate -> CMP + H+ + Phosphatidylglycerophosphate (12-methyltridecanoyl, iso-C14) in the cytoplasm. isotetradecanoyl-CDPdiacylglycerolsn-glycerol-3-phosphate 3-phosphatidyltransferase (EC 2.7.8.5), encoded by Y1S_RS0116705 or Y1S_RS0118640 or Y1S_RS0121585. MetaNetX MNXR28718.
- CDP-1,2-diisopentadecanoylglycerol (13-methyl-tetradecanoyl, iso-C15) + Glycerol 3-phosphate -> CMP + H+ + Phosphatidylglycerophosphate (13-methyltetradecanoyl, iso-C15) in the cytoplasm. isopentadecanoyl-CDPdiacylglycerolsn-glycerol-3-phosphate 3-phosphatidyltransferase (EC 2.7.8.5), encoded by Y1S_RS0118640 or Y1S_RS0121585 or Y1S_RS0116705. MetaNetX MNXR28719.
- CDP-1,2-diisohexadecanoylglycerol (14-methyl-pentadecanoyl, iso-C16) + Glycerol 3-phosphate -> CMP + H+ + Phosphatidylglycerophosphate (14-methylpentadecanoyl, iso-C16) in the cytoplasm. isohexadecanoyl-CDPdiacylglycerolsn-glycerol-3-phosphate 3-phosphatidyltransferase (EC 2.7.8.5), encoded by Y1S_RS0118640 or Y1S_RS0121585 or Y1S_RS0116705. MetaNetX MNXR28721.
- CDP-1,2-dioctadecanoylglycerol + L-serine -> CMP + H+ + phosphatidylserine (dioctadecanoyl, n-C18:0) in the cytoplasm. Phosphatidylserine syntase (n-C18:0) (EC 2.7.8.8), encoded by Y1S_RS0119770. MetaNetX MNXR69817.
- H+ + phosphatidylserine (dioctadecanoyl, n-C18:0) -> CO2 + phosphatidylethanolamine (dioctadecanoyl, n-C18:0) in the cytoplasm. Phosphatidylserine decarboxylase (n-C18:0) (EC 4.1.1.65), encoded by Y1S_RS0119775. MetaNetX MNXR69806.
- 1-hexadecanoyl-sn-glycerol 3-phosphate + Palmitoyl-CoA (n-C16:0CoA) -> CoA + 1,2-dihexadecanoyl-sn-glycerol 3-phosphate in the cytoplasm. palmitoyl-1-acylglycerol-3-phosphate O-acyltransferase (EC 2.3.1.51), encoded by Y1S_RS0124560 or Y1S_RS0124520 or Y1S_RS0124525 or Y1S_RS0113255 or Y1S_RS0122855. MetaNetX MNXR94332.
- CTP + H+ + 1,2-dihexadecanoyl-sn-glycerol 3-phosphate -> CDP-1,2-dihexadecanoylglycerol + Diphosphate in the cytoplasm. CDP-diacylglycerol synthetase (n-C16:0) (EC 2.7.7.41), encoded by Y1S_RS0118055. MetaNetX MNXR82153.
- CDP-1,2-dihexadecanoylglycerol + L-serine -> CMP + H+ + phosphatidylserine (dihexadecanoyl, n-C16:0) in the cytoplasm. Phosphatidylserine syntase (n-C16:0) (EC 2.7.8.8), encoded by Y1S_RS0119770. MetaNetX MNXR69815.
- H+ + phosphatidylserine (dihexadecanoyl, n-C16:0) -> CO2 + phosphatidylethanolamine (dihexadecanoyl, n-C16:0) in the cytoplasm. Phosphatidylserine decarboxylase (n-C16:0) (EC 4.1.1.65), encoded by Y1S_RS0119775. MetaNetX MNXR69804.
- 1-isotetradecanoyl-sn-glycerol 3-phosphate (12-methyl-tridecanoyl, iso-C14) + fa1coa,Iso-C14:0 CoA Isotetradecanoyl-CoA -> CoA + H+ + 1,2-diisotetradecanoyl-sn-glycerol 3-phosphate (12-methyl-tridecanoyl, iso-C14) in the cytoplasm. isotetradecanoyl-1-acylglycerol-3-phosphate O-acyltransferase (EC 2.3.1.51), encoded by Y1S_RS0113255 or Y1S_RS0122855 or Y1S_RS0124560 or Y1S_RS0124525 or Y1S_RS0124520. MetaNetX MNXR28673.
- CTP + H+ + 1,2-diisotetradecanoyl-sn-glycerol 3-phosphate (12-methyl-tridecanoyl, iso-C14) -> CDP-1,2-diisotetradecanoylglycerol (12-methyl-tridecanoyl, iso-C14) + Diphosphate in the cytoplasm. isotetradecanoyl-phosphatidate cytidylyltransferase (EC 2.7.7.41), encoded by Y1S_RS0118055. MetaNetX MNXR80503.
- CDP-1,2-diisotetradecanoylglycerol (12-methyl-tridecanoyl, iso-C14) + L-serine -> CMP + H+ + Phosphatidylserine (12-methyl-tridecanoyl, iso-C14) in the cytoplasm. isotetradecanoyl-CDPdiacylglycerol-serine O-phosphatidyltransferase (EC 2.7.8.8), encoded by Y1S_RS0119770. MetaNetX MNXR28685.
- H+ + Phosphatidylserine (12-methyl-tridecanoyl, iso-C14) -> CO2 + Phosphatidylethanolamine (12-methyl-tridecanoyl, iso-C14) in the cytoplasm. isotetradecanoyl-phosphatidylserine decarboxylase (EC 4.1.1.65), encoded by Y1S_RS0119775. MetaNetX MNXR28691.
- 1-isopentadecanoyl-sn-glycerol 3-phosphate (13-methyl-tetradecanoyl, iso-C15) + fa3coa,Iso-C15:0 CoA Isopentadecanoyl-CoA -> CoA + H+ + 1,2-diisopentadecanoyl-sn-glycerol 3-phosphate (13-methyl-tetradecanoyl, iso-C15) in the cytoplasm. isopentadecanoyl-1-acylglycerol-3-phosphate O-acyltransferase (EC 2.3.1.51), encoded by Y1S_RS0122855 or Y1S_RS0113255 or Y1S_RS0124520 or Y1S_RS0124525 or Y1S_RS0124560. MetaNetX MNXR28674.
- CTP + H+ + 1,2-diisopentadecanoyl-sn-glycerol 3-phosphate (13-methyl-tetradecanoyl, iso-C15) -> CDP-1,2-diisopentadecanoylglycerol (13-methyl-tetradecanoyl, iso-C15) + Diphosphate in the cytoplasm. isopentadecanoyl-phosphatidate cytidylyltransferase (EC 2.7.7.41), encoded by Y1S_RS0118055. MetaNetX MNXR80504.
- CDP-1,2-diisopentadecanoylglycerol (13-methyl-tetradecanoyl, iso-C15) + L-serine -> CMP + H+ + Phosphatidylserine (13-methyl-tetradecanoyl, iso-C15) in the cytoplasm. isopentadecanoyl-CDPdiacylglycerol-serine O-phosphatidyltransferase (EC 2.7.8.8), encoded by Y1S_RS0119770. MetaNetX MNXR28686.
- H+ + Phosphatidylserine (13-methyl-tetradecanoyl, iso-C15) -> CO2 + Phosphatidylethanolamine (13-methyl-tetradecanoyl, iso-C15) in the cytoplasm. isopentadecanoyl-phosphatidylserine decarboxylase (EC 4.1.1.65), encoded by Y1S_RS0119775. MetaNetX MNXR28692.
- 1-isohexadecanoyl-sn-glycerol 3-phosphate (14-methyl-pentadecanoyl, iso-C16) + fa6coa,Iso-C16:0 CoA Isohexadecanoyl-CoA -> CoA + H+ + 1,2-diisohexadecanoyl-sn-glycerol 3-phosphate (14-methyl-pentadecanoyl, iso-C16) in the cytoplasm. isohexadecanoyl-1-acylglycerol-3-phosphate O-acyltransferase (EC 2.3.1.51), encoded by Y1S_RS0122855 or Y1S_RS0113255 or Y1S_RS0124525 or Y1S_RS0124520 or Y1S_RS0124560. MetaNetX MNXR28676.